One subsystem of AGORA2 Escherichia coli 2845650, a genome-scale metabolic model of Escherichia coli 2845650, version 2.01: 26 reactions and 43 genes.

1. aconitase (half-reaction A, Citrate hydro-lyase), EC 4.2.1.3
   Citrate <-> cis-Aconitate + H2O  (cytosol)
   Genes: EC2845650_RS01730 or (EC2845650_RS08845 and (WP_001718168.1 or EC2845650_RS08845))
   MetaNetX MNXR443

2. aconitase (half-reaction B, Isocitrate hydro-lyase), EC 4.2.1.3
   cis-Aconitate + H2O <-> Isocitrate  (cytosol)
   Genes: EC2845650_RS01730 or (EC2845650_RS08845 and (WP_001718168.1 or EC2845650_RS08845))
   MetaNetX MNXR30609

3. isocitrate dehydrogenase NAD irreversible
   Isocitrate + NAD+ -> 2-Oxoglutarate + CO2 + NADH  (cytosol)

4. 2-oxoglutarate dehydrogenase, EC 1.2.4.2
   2-Oxoglutarate + H+ + Thiamine diphosphate -> 3-Carboxy-1-hydroxypropyl-ThPP + CO2  (cytosol)
   Genes: 1116125.3.326_13.peg or 1116125.3.940_11.peg or 1116125.3.941_12.peg
   MetaNetX MNXR70375

5. 3-Carboxy-1-hydroxypropyl-ThPP:lipoamide, EC 1.2.4.2
   3-Carboxy-1-hydroxypropyl-ThPP + lipoamide <-> S-Succinyldihydrolipoamide + Thiamine diphosphate  (cytosol)
   Genes: 1116125.3.326_13.peg or 1116125.3.940_11.peg or 1116125.3.941_12.peg
   MetaNetX MNXR79613

6. Isocitrate Dehydrogenase (NADP), EC 1.1.1.42
   Isocitrate + NADP+ -> 2-Oxoglutarate + CO2 + NADPH  (cytosol)
   Genes: 1116125.3.1583_7.peg

7. Isocitrate lyase, EC 4.1.3.1
   Isocitrate -> glyoxylate + Succinate  (cytosol)
   Genes: 1116125.3.4723_41.peg
   MetaNetX MNXR31733

8. succinate dehydrogenase
   FAD + Succinate -> FADH2 + Fumarate  (cytosol)

9. fumarate reductase, EC 1.3.99.1
   Fumarate + Menaquinol 8 -> Menaquinone 8 + Succinate  (cytosol)
   Genes: 1116125.3.4886_26.peg or 1116125.3.4887_24.peg or 1116125.3.4889_22.peg
   MetaNetX MNXR26704

10. Malate dehydrogenase (menaquinone 8 as acceptor), EC 1.1.5.4
   L-malate + Menaquinone 8 -> Menaquinol 8 + Oxaloacetate  (cytosol)
   Genes: 1116125.3.2711_40.peg
   MetaNetX MNXR26688

11. Malate Dehydrogenase, EC 1.1.1.299, 1.1.1.37
   L-malate + NAD+ <-> H+ + NADH + Oxaloacetate  (cytosol)
   Genes: 1116125.3.1064_38.peg or 1116125.3.3871_38.peg
   Rhea 21435; KEGG R00342; MetaNetX MNXR101439

12. ITP oxaloacetate carboxy lyase adding ITP phosphoenolpyruvate forming, irreversible
   ITP(3-) + Oxaloacetate -> CO2 + IDP(3-) + Phosphoenolpyruvate  (cytosol)
   Genes: EC2845650_RS21570

13. Oxaloacetate synthase, reversible, EC 2.3.3.1, 2.3.3.3, 4.1.3.7
   Citrate + CoA + H+ <-> Acetyl-CoA + H2O + Oxaloacetate  (cytosol)
   Genes: 1116125.3.932.peg
   MetaNetX MNXR1298

14. phosphoenolpyruvate carboxykinase, EC 4.1.1.49
   ATP + Oxaloacetate -> ADP + CO2 + Phosphoenolpyruvate  (cytosol)
   Genes: EC2845650_RS20260

15. succinate dehydrogenase (irreversible) (menaquinone8)
   Menaquinone 8 + Succinate -> Fumarate + Menaquinol 8  (cytosol)
   Genes: 1116125.3.935_29.peg or 1116125.3.936_33.peg or 1116125.3.938_28.peg

16. fumarate reductase, EC 1.3.99.1
   2-Demethylmenaquinol 8 + Fumarate -> 2-Demethylmenaquinone 8 + Succinate  (cytosol)
   Genes: 1116125.3.4886_26.peg or 1116125.3.4887_24.peg or 1116125.3.4889_22.peg
   MetaNetX MNXR69006

17. succinate dehydrogenase (irreversible), EC 1.3.5.2
   Ubiquinone-8 + Succinate -> Fumarate + Ubiquinol-8  (cytosol)
   Genes: 1116125.3.935_29.peg or 1116125.3.936_33.peg or 1116125.3.938_28.peg
   MetaNetX MNXR69008

18. fumarate reductase, EC 1.3.99.1
   Fumarate + Ubiquinol-8 -> Ubiquinone-8 + Succinate  (cytosol)

19. succinyl-CoA synthetase (ADP-forming), EC 6.2.1.5
   ATP + CoA + Succinate <-> ADP + phosphate + Succinyl-CoA  (cytosol)
   Genes: 1116125.3.942_21.peg or 1116125.3.943_20.peg
   MetaNetX MNXR4958

20. succinyl-CoA:enzyme N6-(dihydrolipoyl)lysine S-succinyltransferase, irreversible
   dihydrolipoamide + Succinyl-CoA -> S-Succinyldihydrolipoamide + CoA  (cytosol)
   Genes: 1116125.3.326_13.peg or 1116125.3.940_11.peg or 1116125.3.941_12.peg

21. Fumarase, EC 4.2.1.2
   Fumarate + H2O <-> L-malate  (cytosol)
   Genes: 1116125.3.2115_36.peg or 1116125.3.2116_34.peg or 1116125.3.4853_35.peg or 1116125.3.4871_36.peg or 1116125.3.952_37.peg
   Rhea 12463; KEGG R01082; MetaNetX MNXR99705

22. (S)-Malate:FAD oxidoreductase, irreversible
   FAD + L-malate -> FADH2 + Oxaloacetate  (cytosol)
   Genes: EC2845650_RS13875 or WP_000758062.1

23. Malate dehydrogenase (ubiquinone 8 as acceptor), EC 1.1.5.4
   L-malate + Ubiquinone-8 -> Oxaloacetate + Ubiquinol-8  (cytosol)
   Genes: 1116125.3.2711_40.peg
   MetaNetX MNXR69427

24. malic enzyme (NAD), EC 1.1.1.38
   L-malate + NAD+ -> CO2 + NADH + Pyruvate  (cytosol)
   Genes: EC2845650_RS10110 or WP_001613051.1
   MetaNetX MNXR3470

25. Citrate Lyase, EC 4.1.3.6
   Citrate -> Acetate + Oxaloacetate  (cytosol)
   Genes: EC2845650_RS04175 or (EC2845650_RS04170 or WP_001612595.1) or EC2845650_RS04180
   Rhea 10763; KEGG R00362; MetaNetX MNXR96731

26. succinate dehyrdogenase, EC 1.3.99.1
   FADH2 + Ubiquinone-8 <-> FAD + Ubiquinol-8  (cytosol)
   Genes: ((EC2845650_RS24850 or EC2845650_RS04795) and (EC2845650_RS04790 or EC2845650_RS24855 or WP_000775540.1)) or EC2845650_RS04780 or (WP_001381952.1 or EC2845650_RS04785)
   MetaNetX MNXR84240

Subsystem: Citric acid cycle